ecModel (SysBioChalmers/EnzymeConstrained_humanModels): Beta oxidation of phytanic acid (peroxisomal)
Organism: Homo sapiens
26 reactions and 20 genes.
The model file names no subsystems; reactions are grouped by the subsystem or pathway that their identifiers have in BiGG, VMH, KEGG or MetaCyc, so a group may be only a fragment of its pathway.

1. (No1)
   2(S)-pristanal [peroxisome] + H2O [peroxisome] + NAD+ [peroxisome] + 9.8666 prot_O14832 [extracellular] → (2R,6S,10S)-pristanate [peroxisome] + H+ [peroxisome] + NADH [peroxisome]
   Genes: PHYH

2. (arm)
   (2R,6S,10S)-pristanate + ATP + CoA → pmet_HMR_3489  (peroxisome)
   Genes: ACSL4 or ACSBG1 or ACOT2 or ACSL3 or ACSBG2 or SLC27A2 or ACSL1 or ACSL6 or ACOT4 or ACSL5

3. (No1)
   H2O [peroxisome] + trans-2,3-dehydropristanoyl-CoA [peroxisome] + 1.52877e-07 prot_Q08426 [extracellular] → 3-hydroxypristanoyl-CoA [peroxisome]
   Genes: EHHADH

4. (arm)
   3-hydroxypristanoyl-CoA + NAD+ → pmet_HMR_3503  (peroxisome)
   Genes: EHHADH or HSD17B4

5. (arm)
   3-ketopristanoyl-CoA + CoA → pmet_HMR_3505  (peroxisome)
   Genes: ACAA1 or MYO5B

6. (arm)
   4,8,12-trimethyltridecanoyl-CoA + O2 → pmet_HMR_3506  (peroxisome)
   Genes: ACOX3 or ACOX1

7. (No1)
   (4R,8R,12R)-trimethyl-(2E)-tridecenoyl-CoA [peroxisome] + H2O [peroxisome] + 1.52877e-07 prot_Q08426 [extracellular] → 3(R)-hydroxy-(4R,8R,12R)-trimethyl-tridecanoyl-CoA [peroxisome]
   Genes: EHHADH

8. (arm)
   3(R)-hydroxy-(4R,8R,12R)-trimethyl-tridecanoyl-CoA + NAD+ → pmet_HMR_3509  (peroxisome)
   Genes: EHHADH or HSD17B4

9. (arm)
   3-oxo-(4R,8R,12R)-trimethyl-tridecanoyl-CoA + CoA → pmet_HMR_3510  (peroxisome)
   Genes: ACAA1 or MYO5B

10. (No1)
   (2R,6R,10R)-trimethyl-hendecanoyl-CoA [peroxisome] + 4.56121e-06 prot_Q9UHK6 [extracellular] → (2S,6R,10R)-trimethyl-hendecanoyl-CoA [peroxisome]
   Genes: AMACR

11. (arm)
   (2S,6R,10R)-trimethyl-hendecanoyl-CoA + O2 → pmet_HMR_3512  (peroxisome)
   Genes: ACOX3 or ACOX1

12. (No1)
   (2S,6R,10R)-trimethyl-(2E)-hendecenoyl-CoA [peroxisome] + H2O [peroxisome] + 1.52877e-07 prot_Q08426 [extracellular] → 3(R)-hydroxy-(2S,6R,10)-trimethyl-hendecanoyl-CoA [peroxisome]
   Genes: EHHADH

13. (arm)
   3(R)-hydroxy-(2S,6R,10)-trimethyl-hendecanoyl-CoA + NAD+ → pmet_HMR_3514  (peroxisome)
   Genes: EHHADH or HSD17B4

14. (arm)
   3-oxo-(2S,6R,10R)-trimethyl-hendecanoyl-CoA + CoA → pmet_HMR_3515  (peroxisome)
   Genes: ACAA1 or MYO5B

15. (No1)
   AMP [cytosol] + phytanoyl-CoA [cytosol] + PPi [cytosol] + 0.000231481 prot_O14975 [extracellular] → ATP [cytosol] + CoA [cytosol] + phytanic acid [cytosol]
   Genes: SLC27A2

16. (reversible) (No1)
   ATP [cytosol] + CoA [cytosol] + phytanic acid [cytosol] + 0.00957854 prot_O14975 [extracellular] → AMP [cytosol] + phytanoyl-CoA [cytosol] + PPi [cytosol]
   Genes: SLC27A2

17. (No1)
   AMP [peroxisome] + phytanoyl-CoA [peroxisome] + PPi [peroxisome] + 0.000231481 prot_O14975 [extracellular] → ATP [peroxisome] + CoA [peroxisome] + phytanic acid [peroxisome]
   Genes: SLC27A2

18. (reversible) (No1)
   ATP [peroxisome] + CoA [peroxisome] + phytanic acid [peroxisome] + 0.00957854 prot_O14975 [extracellular] → AMP [peroxisome] + phytanoyl-CoA [peroxisome] + PPi [peroxisome]
   Genes: SLC27A2

19. (No1)
   AKG [peroxisome] + O2 [peroxisome] + phytanoyl-CoA [peroxisome] + 9.8666 prot_O14832 [extracellular] → 2-hydroxyphytanoyl-CoA [peroxisome] + CO2 [peroxisome] + succinate [peroxisome]
   Genes: PHYH

20. (arm)
   2-hydroxyphytanoyl-CoA → pmet_HMR_3486  (peroxisome)
   Genes: HACL1 or KRTAP11-1

21. (No1)
   (2R)-pristanoyl-CoA [peroxisome] + 4.56121e-06 prot_Q9UHK6 [extracellular] → (2S)-pristanoyl-CoA [peroxisome]
   Genes: AMACR

22. (arm)
   (2S)-pristanoyl-CoA + O2 → pmet_HMR_3498  (peroxisome)
   Genes: ACOX3 or ACOX1

23. (reversible) (arm)
   (2S)-pristanoyl-CoA + AMP + PPi → pmet_HMR_3489_REV  (peroxisome)
   Genes: ACSL4 or ACSBG1 or ACOT2 or ACSL3 or ACSBG2 or SLC27A2 or ACSL1 or ACSL6 or ACOT4 or ACSL5

24. (reversible) (No1)
   (2S)-pristanoyl-CoA [peroxisome] + 4.56121e-06 prot_Q9UHK6 [extracellular] → (2R)-pristanoyl-CoA [peroxisome]
   Genes: AMACR

25. (No1)
   (2R)-pristanoyl-CoA [peroxisome] + AMP [peroxisome] + PPi [peroxisome] + 0.000231481 prot_O14975 [extracellular] → ATP [peroxisome] + CoA [peroxisome] + pristanic acid [peroxisome]
   Genes: SLC27A2

26. (reversible) (No1)
   ATP [peroxisome] + CoA [peroxisome] + pristanic acid [peroxisome] + 0.00957854 prot_O14975 [extracellular] → (2R)-pristanoyl-CoA [peroxisome] + AMP [peroxisome] + PPi [peroxisome]
   Genes: SLC27A2